Valine, leucine and isoleucine degradation in an organism or community that the file does not name
Subsystem of TBE6-bin-01_model_KBase_model (celawson87/reverseEcology), a genome-scale metabolic model of an organism or community that the file does not name. It holds 17 reactions and 10 genes.
The model file names no subsystems; reactions are grouped by the subsystem or pathway that their identifiers have in BiGG, VMH, KEGG or MetaCyc, so a group may be only a fragment of its pathway.

1. (2S,3S)-3-hydroxy-2-methylbutanoyl-CoA:NAD+ oxidoreductase (rxn02933_c0), EC 1.1.1.178, 1.1.1.35
   NAD + 2-methyl-3-hydroxy-butyryl-CoA <=> NADH + H+ + 2-Methylacetoacetyl-CoA  (cytosol_0)
   Genes: ((TBE6-bin-01.genome.CDS.2638)) or ((TBE6-bin-01.genome.CDS.2638))

2. acetyl CoA propanoyl CoA 2 C acetyltransferase (rxn00676_c0), EC 2.3.1.16, 2.3.1.9
   Acetyl-CoA + Propionyl-CoA <=> CoA + 2-Methylacetoacetyl-CoA  (cytosol_0)
   Genes: TBE6-bin-01.genome.CDS.2637

3. 2 methylpropanoyl CoA enzyme N6 dihydrolipoyllysine S 2 methylpropanoyltransferase (rxn01925_c0), EC 2.3.1.168
   Dihydrolipoamide + Isobutyryl-CoA <=> CoA + S-(2-Methylpropionyl)-dihydrolipoamide  (cytosol_0)
   Genes: TBE6-bin-01.genome.CDS.773 or TBE6-bin-01.genome.CDS.1806

4. rxn07431 (rxn07431_c0), EC 1.2.4.4
   Lipoamide + 2-Methyl-1-hydroxypropyl-TPP <=> TPP + S-(2-Methylpropionyl)-dihydrolipoamide  (cytosol_0)
   Genes: (TBE6-bin-01.genome.CDS.2519 or TBE6-bin-01.genome.CDS.2520) and (TBE6-bin-01.genome.CDS.2520 or TBE6-bin-01.genome.CDS.2519)

5. rxn07434 (rxn07434_c0), EC 1.2.4.4
   TPP + H+ + 3MOP => CO2 + 2-Methyl-1-hydroxybutyl-TPP  (cytosol_0)
   Genes: (TBE6-bin-01.genome.CDS.2519 or TBE6-bin-01.genome.CDS.2520) and (TBE6-bin-01.genome.CDS.2520 or TBE6-bin-01.genome.CDS.2519)

6. rxn07435 (rxn07435_c0), EC 1.2.4.4
   Lipoamide + 2-Methyl-1-hydroxybutyl-TPP <=> TPP + S-(2-Methylbutanoyl)-dihydrolipoamide-E  (cytosol_0)
   Genes: (TBE6-bin-01.genome.CDS.2520 or TBE6-bin-01.genome.CDS.2519) and (TBE6-bin-01.genome.CDS.2519 or TBE6-bin-01.genome.CDS.2520)

7. rxn07433 (rxn07433_c0), EC 1.2.4.4
   Lipoamide + 3-Methyl-1-hydroxybutyl-TPP <=> TPP + S-(3-Methylbutanoyl)-dihydrolipoamide-E  (cytosol_0)
   Genes: (TBE6-bin-01.genome.CDS.2519 or TBE6-bin-01.genome.CDS.2520) and (TBE6-bin-01.genome.CDS.2519 or TBE6-bin-01.genome.CDS.2520)

8. rxn07430 (rxn07430_c0), EC 1.2.4.4
   TPP + H+ + 3-Methyl-2-oxobutanoate => CO2 + 2-Methyl-1-hydroxypropyl-TPP  (cytosol_0)
   Genes: (TBE6-bin-01.genome.CDS.2520 or TBE6-bin-01.genome.CDS.2519) and (TBE6-bin-01.genome.CDS.2520 or TBE6-bin-01.genome.CDS.2519)

9. rxn07432 (rxn07432_c0), EC 1.2.4.4
   TPP + H+ + 4MOP => CO2 + 3-Methyl-1-hydroxybutyl-TPP  (cytosol_0)
   Genes: (TBE6-bin-01.genome.CDS.2519 or TBE6-bin-01.genome.CDS.2520) and (TBE6-bin-01.genome.CDS.2520 or TBE6-bin-01.genome.CDS.2519)

10. 3 methylbutanoyl CoA enzyme N6 dihydrolipoyllysine S 3 methylbutanoyltransferase (rxn06586_c0), EC 2.3.1.168
   Dihydrolipoamide + Isovaleryl-CoA <=> CoA + S-(3-Methylbutanoyl)-dihydrolipoamide-E  (cytosol_0)
   Genes: TBE6-bin-01.genome.CDS.1806 or TBE6-bin-01.genome.CDS.773

11. S 2 methylbutanoyl CoA enzyme N6 dihydrolipoyllysine S 2 methylbutanoyltransferase (rxn06335_c0), EC 2.3.1.168
   Dihydrolipoamide + 2-Methylbutyryl-CoA <=> CoA + S-(2-Methylbutanoyl)-dihydrolipoamide-E  (cytosol_0)
   Genes: TBE6-bin-01.genome.CDS.1806 or TBE6-bin-01.genome.CDS.773

12. L-Isoleucine:2-oxoglutarate aminotransferase (rxn01575_c0), EC 2.6.1.42
   2-Oxoglutarate + L-Isoleucine <=> L-Glutamate + 3MOP  (cytosol_0)
   Genes: TBE6-bin-01.genome.CDS.1504 or TBE6-bin-01.genome.CDS.1518

13. L-Valine:2-oxoglutarate aminotransferase (rxn00903_c0), EC 2.6.1.42, 2.6.1.6
   2-Oxoglutarate + L-Valine <=> L-Glutamate + 3-Methyl-2-oxobutanoate  (cytosol_0)
   Genes: TBE6-bin-01.genome.CDS.1504 or TBE6-bin-01.genome.CDS.1518

14. L-Leucine:2-oxoglutarate aminotransferase (rxn00806_c0), EC 2.6.1.42, 2.6.1.6, 2.6.1.67
   2-Oxoglutarate + L-Leucine <=> L-Glutamate + 4MOP  (cytosol_0)
   Genes: TBE6-bin-01.genome.CDS.1518 or TBE6-bin-01.genome.CDS.1504

15. (S)-3-Hydroxyisobutyryl-CoA hydro-lyase (rxn02949_c0), EC 4.2.1.17
   H2O + Methacrylyl-CoA <=> (S)-3-Hydroxyisobutyryl-CoA  (cytosol_0)
   Genes: TBE6-bin-01.genome.CDS.1442 or TBE6-bin-01.genome.CDS.2638

16. (2S,3S)-3-Hydroxy-2-methylbutanoyl-CoA hydro-liase (rxn02934_c0), EC 4.2.1.17
   2-methyl-3-hydroxy-butyryl-CoA <=> H2O + Tiglyl-CoA  (cytosol_0)
   Genes: TBE6-bin-01.genome.CDS.2638 or TBE6-bin-01.genome.CDS.1442

17. (2S)-alpha-Leucine 2,3-aminomutase (rxn00807_c0), EC 5.4.3.7
   L-Leucine <=> L-beta-Leucine  (cytosol_0)
   Genes: TBE6-bin-01.genome.CDS.1980

Genes: TBE6-bin-01.genome.CDS.2519, TBE6-bin-01.genome.CDS.2520, TBE6-bin-01.genome.CDS.2638, TBE6-bin-01.genome.CDS.773, TBE6-bin-01.genome.CDS.1806, TBE6-bin-01.genome.CDS.1504, TBE6-bin-01.genome.CDS.1518, TBE6-bin-01.genome.CDS.1442, TBE6-bin-01.genome.CDS.1980, TBE6-bin-01.genome.CDS.2637